# De Novo Triacylglycerol Biosynthesis TG(8:0/i-21:0/i-19:0) (SMP0037802, PW038705)

Organism: Homo sapiens
Category: Metabolite Pathway / Metabolic

## Summary
A triglyceride (TG, triacylglycerol, TAG, or triacylglyceride) is an ester derived from glycerol and three fatty acids. Triglycerides are the main constituents of body fat in humans and other animals, as well as vegetable fat. They are also present in the blood to enable the bidirectional transference of adipose fat and blood glucose from the liver, and are a major component of human skin oils. (Wikipedia) De novo biosynthesis of triglycerides is also known as the phosphatidic acid pathway, and it is mainly associated with the liver and adipose tissue. All membrane-localized enzymes are coloured dark green in the image. First, dihydroxyacetone phosphate (or glycerone phosphate) from glycolysis is used by the cytosolic enzyme glycerol-3-phosphate dehydrogenase [NAD(+)] to synthesize sn-glycerol 3-phosphate. Second, the mitochondrial outer membrane enzyme glycerol-3-phosphate acyltransferase esterifies an acyl-group to the sn-1 position of sn-glycerol 3-phosphate to form 1-acyl-sn-glycerol 3-phosphate (lysophosphatidic acid or LPA). The next three steps are localized to the endoplasmic reticulum membrane. The enzyme 1-acyl-sn-glycerol-3-phosphate acyltransferase converts LPA into phosphatidic acid (1,2-diacyl-sn-glycerol 3-phosphate) by esterifying an acyl-group to the sn-2 position of the glycerol backbone. Next, magnesium-dependent phosphatidate phosphatase catalyzes the conversion of phosphatidic acid into diacylglycerol. Last, the enzyme diacylglycerol O-acyltransferase synthesizes triacylglycerol from diacylglycerol and a fatty acyl-CoA.

## Steps
1. NADH + Dihydroxyacetone phosphate + Hydrogen Ion => NAD + Glycerol 3-phosphate; catalyst: Glycerol-3-phosphate dehydrogenase [NAD(+)], cytoplasmic (GPD1)
2. Octanoyl-CoA + Glycerol 3-phosphate => Coenzyme A + LPA(8:0/0:0); catalyst: Glycerol-3-phosphate acyltransferase 1, mitochondrial (GPAM)
3. LPA(8:0/0:0) + Isoheneicosanoyl-CoA => Coenzyme A + PA(8:0/i-21:0); catalyst: 1-acyl-sn-glycerol-3-phosphate acyltransferase alpha (AGPAT1)
4. Water + PA(8:0/i-21:0) => DG(8:0/i-21:0/0:0) + Phosphate; catalyst: Phosphatidate phosphatase LPIN1 (LPIN1)
5. DG(8:0/i-21:0/0:0) + Isononadecanoyl-CoA => Coenzyme A + TG(8:0/i-21:0/i-19:0); catalyst: Diacylglycerol O-acyltransferase 1 (DGAT1)

## Linked pathways
Glycolysis via Dihydroxyacetone phosphate

## Proteins
Glycerol-3-phosphate acyltransferase 1, mitochondrial (GPAM, Q9HCL2); Glycerol-3-phosphate dehydrogenase [NAD(+)], cytoplasmic (GPD1, P21695); 1-acyl-sn-glycerol-3-phosphate acyltransferase alpha (AGPAT1, Q99943); Diacylglycerol O-acyltransferase 1 (DGAT1, O75907); Phosphatidate phosphatase LPIN1 (LPIN1, Q14693)

## Metabolites
Coenzyme A; DG(8:0/i-21:0/0:0); Dihydroxyacetone phosphate; Glycerol 3-phosphate; Hydrogen Ion; Isoheneicosanoyl-CoA; Isononadecanoyl-CoA; LPA(8:0/0:0); NAD; NADH; Octanoyl-CoA; PA(8:0/i-21:0); Phosphate; TG(8:0/i-21:0/i-19:0); Water

## References
PMID 18238778, PMID 21873652, PMID 16214399, PMID 8944226, PMID 24549054, PMID 7772607, PMID 14702039, PMID 17974005